Path2Models BMID000000142699: Purine metabolism
Organism: Helicobacter pylori Shi112
58 reactions and 36 genes.
The model assigns no subsystems; reactions are grouped by the KEGG pathway of their KEGG reaction, so a group may be only a fragment of its pathway. Arrows are two-way because the pipeline did not curate directions.

reaction | equation | compartment | EC | gene rule | PMID
ATP:D-ribose-5-phosphate diphosphotransferase | H(+) + AMP + 5-phosphoribosyl diphosphate <=> ATP + D-ribose 5-phosphate | intracellular | 2.7.6.1 | HPSH112_03290 | -
D-Ribose 1,5-phosphomutase | alpha-D-ribose 1-phosphate(2-) <=> D-ribose 5-phosphate | intracellular | 5.4.2.2, 5.4.2.7 | HPSH112_05870 or HPSH112_06380 | -
5-Phospho-D-ribosylamine:glycine ligase (ADP-forming) | H(+) + N(1)-(5-phospho-D-ribosyl)glycinamide(1-) + ADP + phosphate <=> glycine + ATP + 5-phosphonato-D-ribosylaminium(1-) | intracellular | 6.3.4.13 | HPSH112_06070 | -
1-(5'-Phosphoribosyl)-5-amino-4-(N-succinocarboxamide)-imidazole AMP-lyase | (2S)-2-[5-amino-1-(5-O-phosphonato-beta-D-ribosyl)imidazole-4-carboxamido]succinate <=> 5-amino-1-(5-phospho-D-ribosyl)imidazole-4-carboxamide(2-) + fumarate(2-) | intracellular | 4.3.2.2 | HPSH112_05505 | -
1-(5'-Phosphoribosyl)-5-amino-4-imidazolecarboxamide:pyrophosphate phosphoribosyltransferase | 5-phosphoribosyl diphosphate + 5-amino-4-imidazolecarboxyamide <=> diphosphate(3-) + 5-amino-1-(5-phospho-D-ribosyl)imidazole-4-carboxamide(2-) | intracellular | 2.4.2.7 | HPSH112_04170 | -
ATP:polynucleotide adenylyltransferase | ATP + A 3'-phosphopolynucleotide <=> diphosphate(3-) + A 3'-phosphopolynucleotide | intracellular | 2.7.7.19, 2.7.7.48, 2.7.7.6 | HPSH112_03115 or HPSH112_05965 or HPSH112_06475 | -
polyribonucleotide:phosphate adenylyltransferase | A 3'-phosphopolynucleotide + phosphate <=> A 3'-phosphopolynucleotide + ADP | intracellular | 2.7.7.8 | HPSH112_06050 | -
polyribonucleotide:phosphate guanylyltransferase | A 3'-phosphopolynucleotide + phosphate <=> GDP(2-) + A 3'-phosphopolynucleotide | intracellular | 2.7.7.8 | HPSH112_06050 | -
GTP:RNA guanylyltransferase (DNA-directed) | A 3'-phosphopolynucleotide + GTP <=> diphosphate(3-) + A 3'-phosphopolynucleotide | intracellular | 2.7.7.48, 2.7.7.6 | HPSH112_03115 or HPSH112_05965 or HPSH112_06475 | -
Deoxyadenosine 5'-triphosphate:DNA deoxynucleotidyltransferase (DNA-directed) | diphosphate(3-) + DNA <=> dATP + DNA | intracellular | 2.7.7.7 | HPSH112_02400 or HPSH112_03435 or HPSH112_04545 or HPSH112_06130 or HPSH112_06225 or HPSH112_07395 or HPSH112_07445 or HPSH112_07850 | -
ATP:dADP phosphotransferase | ATP + dADP <=> dATP + ADP | intracellular | 2.7.4.6 | HPSH112_01040 | -
dATP:pyruvate 2-O-phosphotransferase | pyruvate + dATP <=> H(+) + dADP + phosphoenolpyruvate | intracellular | 2.7.1.40 | HPSH112_01040 | -
2'-Deoxyadenosine 5'-diphosphate:oxidized-thioredoxin 2'-oxidoreductase | thioredoxin + ADP <=> thioredoxin disulfide + H2O + dADP | intracellular | 1.17.4.1 | HPSH112_03615 or HPSH112_05390 | -
ATP:dAMP phosphotransferase | dADP + ADP <=> ATP + dAMP | intracellular | 2.7.4.11, 2.7.4.3 | HPSH112_03935 | -
2'-Deoxyadenosine 5'-monophosphate phosphohydrolase | H2O + dAMP <=> 2'-deoxyadenosine + phosphate | intracellular | 3.1.3.5 | HPSH112_04830 | -
Deoxyadenosine:orthophosphate ribosyltransferase | adenine + 2-deoxy-alpha-D-ribose 1-phosphate(2-) <=> 2'-deoxyadenosine + phosphate | intracellular | 2.4.2.1, 2.4.2.4 | HPSH112_05865 | -
ATP:deoxyadenosine 5'-phosphotransferase | H(+) + dAMP + ADP <=> ATP + 2'-deoxyadenosine | intracellular | 2.7.1.74, 2.7.1.76 | HPSH112_04830 | -
2'-Deoxyguanosine 5'-diphosphate:oxidized-thioredoxin 2'-oxidoreductase | thioredoxin + GDP(2-) <=> thioredoxin disulfide + H2O + dGDP | intracellular | 1.17.4.1 | HPSH112_03615 or HPSH112_05390 | -
ATP:dGMP phosphotransferase | dGDP + ADP <=> ATP + dGMP(2-) | intracellular | 2.7.4.12, 2.7.4.8 | HPSH112_01895 | -
2'-Deoxyguanosine 5'-monophosphate phosphohydrolase | H2O + dGMP(2-) <=> 2'-deoxyguanosine + phosphate | intracellular | 3.1.3.2, 3.1.3.31, 3.1.3.5, 3.1.3.6, 3.6.1.11 | HPSH112_04830 | -
Deoxyguanosine:orthophosphate ribosyltransferase | guanine + 2-deoxy-alpha-D-ribose 1-phosphate(2-) <=> 2'-deoxyguanosine + phosphate | intracellular | 2.4.2.1, 2.4.2.4 | HPSH112_05865 | -
ATP:deoxyguanosine 5'-phosphotransferase | H(+) + dGMP(2-) + ADP <=> ATP + 2'-deoxyguanosine | intracellular | 2.7.1.113, 2.7.1.74 | HPSH112_04830 | -
ATP:dGDP phosphotransferase | H(+) + ATP + dGDP <=> dGTP(3-) + ADP | intracellular | 2.7.4.6 | HPSH112_01040 | -
Deoxyguanosine 5'-triphosphate:DNA deoxynucleotidyltransferase (DNA-directed) | diphosphate(3-) + DNA <=> dGTP(3-) + DNA | intracellular | 2.7.7.7 | HPSH112_02400 or HPSH112_03435 or HPSH112_04545 or HPSH112_06130 or HPSH112_06225 or HPSH112_07395 or HPSH112_07445 or HPSH112_07850 | -
dGTP:pyruvate 2-O-phosphotransferase | pyruvate + dGTP(3-) <=> H(+) + dGDP + phosphoenolpyruvate | intracellular | 2.7.1.40 | HPSH112_01040 | -
ATP:pyruvate 2-O-phosphotransferase | pyruvate + ATP <=> H(+) + ADP + phosphoenolpyruvate | intracellular | 2.7.1.40 | HPSH112_01040 or HPSH112_00580 | -
GTP:pyruvate 2-O-phosphotransferase | H(+) + pyruvate + GTP <=> H(+) + GDP(2-) + phosphoenolpyruvate | intracellular | 2.7.1.40 | HPSH112_01040 | -
IMP:L-aspartate ligase (GDP-forming) | H(+) + IMP(2-) + L-aspartate(1-) + GTP <=> 2 H(+) + GDP(2-) + N(6)-(1,2-dicarboxylatoethyl)-AMP(4-) + phosphate | intracellular | 6.3.4.4 | HPSH112_01575 | -
N6-(1,2-dicarboxyethyl)AMP AMP-lyase (fumarate-forming) | AMP + fumarate(2-) <=> N(6)-(1,2-dicarboxylatoethyl)-AMP(4-) | intracellular | 4.3.2.2 | HPSH112_05505 | -
ATP:GMP phosphotransferase | H(+) + GMP(3-) + ATP <=> GDP(2-) + ADP | intracellular | 2.7.4.8 | HPSH112_01895 | -
ATP:GDP phosphotransferase | H(+) + GTP + ADP <=> ATP + GDP(2-) | intracellular | 2.7.4.6, 2.7.4.8 | HPSH112_01040 | -
AMP:diphosphate phospho-D-ribosyltransferase | adenine + 5-phosphoribosyl diphosphate <=> diphosphate(3-) + AMP | intracellular | 2.4.2.7, 2.4.2.8 | HPSH112_04170 | -
Xanthosine-5'-phosphate:ammonia ligase (AMP-forming) | 2 H(+) + diphosphate(3-) + GMP(3-) + AMP <=> NH4(+) + 5'-xanthylate(2-) + ATP | intracellular | 6.3.4.1, 6.3.5.2 | HPSH112_05170 | -
inosine-5'-phosphate:NADP+ oxidoreductase (aminating) | 2 H(+) + GMP(3-) + NADPH <=> IMP(2-) + NH4(+) + NADP(+) | intracellular | 1.6.6.8, 1.7.1.7 | HPSH112_02725 | -
Inosine 5'-monophosphate phosphohydrolase | inosine + phosphate <=> IMP(2-) + H2O | intracellular | 3.1.3.1, 3.1.3.31, 3.1.3.5 | HPSH112_04830 | -
IMP:NAD+ oxidoreductase | H(+) + NADH(2-) + 5'-xanthylate(2-) <=> IMP(2-) + H2O + NAD(+) | intracellular | 1.1.1.205 | HPSH112_02840 | -
Urea amidohydrolase | 2 H(+) + urea + H2O <=> CO(2) + 2 NH4(+) | intracellular | 3.5.1.5 | HPSH112_00350 or HPSH112_00355 | -
Xanthosine-5'-phosphate:L-glutamine amido-ligase (AMP-forming) | H2O + 5'-xanthylate(2-) + ATP + L-glutamine zwitterion <=> 2 H(+) + diphosphate(3-) + GMP(3-) + AMP + L-glutamate | intracellular | 6.3.4.1, 6.3.5.2 | HPSH112_05170 | -
Guanosine 5'-monophosphate phosphohydrolase | guanosine + phosphate <=> GMP(3-) + H2O | intracellular | 3.1.3.1, 3.1.3.2, 3.1.3.25, 3.1.3.31, 3.1.3.5, 3.1.3.6, 3.6.1.11 | HPSH112_04830 | -
GMP:diphosphate 5-phospho-alpha-D-ribosyltransferase | guanine + 5-phosphoribosyl diphosphate <=> diphosphate(3-) + GMP(3-) | intracellular | 2.4.2.22, 2.4.2.7, 2.4.2.8 | HPSH112_03330 or HPSH112_04170 | -
XMP:pyrophosphate phosphoribosyltransferase | 9H-xanthine + 5-phosphoribosyl diphosphate <=> diphosphate(3-) + 5'-xanthylate(2-) | intracellular | 2.4.2.22, 2.4.2.8 | HPSH112_03330 | -
Xanthosine 5'-phosphate phosphohydrolase | H2O + 5'-xanthylate(2-) <=> xanthosine + phosphate | intracellular | 3.1.3.5 | HPSH112_04830 | -
Xanthosine:orthophosphate ribosyltransferase | 9H-xanthine + alpha-D-ribose 1-phosphate(2-) <=> xanthosine + phosphate | intracellular | 2.4.2.-, 2.4.2.1 | HPSH112_05865 | -
ATP:ADP phosphatransferase | ATP + ADP <=> ATP + ADP | intracellular | 2.4.2.12, 2.7.4.6, 3.6.4.10 | HPSH112_01040 | -
ATP:AMP phosphotransferase | AMP + ATP <=> 2 ADP | intracellular | 2.7.4.3 | HPSH112_03935 | -
Deoxyinosine:orthophosphate ribosyltransferase | hypoxanthine + 2-deoxy-alpha-D-ribose 1-phosphate(2-) <=> phosphate + 2'-deoxyinosine | intracellular | 2.4.2.1, 2.4.2.4 | HPSH112_05865 | -
ATP:IDP phosphotransferase | H(+) + ATP + IDP <=> ITP(3-) + ADP | intracellular | 2.7.4.6 | HPSH112_01040 | -
guanosine 3'-diphosphate 5'-triphosphate 5'-phosphohydrolase | 2 H(+) + guanosine 3',5'-bis(diphosphate) + phosphate <=> H(+) + guanosine 3'-diphosphate 5'-triphosphate + H2O | intracellular | 3.6.1.11, 3.6.1.40 | HPSH112_01690 | -
ATP:GTP 3'-diphosphotransferase | H(+) + AMP + guanosine 3'-diphosphate 5'-triphosphate <=> ATP + GTP | intracellular | 2.7.6.5 | HPSH112_03120 | -
2',3'-Cyclic GMP 3'-nucleotidohydrolase | H2O + 2',3'-cyclic GMP <=> H(+) + 3'-GMP | intracellular | 3.1.4.16 | HPSH112_00500 | -
2',3'-Cyclic AMP 3'-nucleotidohydrolase | H2O + 2',3'-cyclic AMP <=> H(+) + 3'-AMP | intracellular | 3.1.4.16 | HPSH112_00500 | -
ATP:dIDP phosphotransferase | dIDP + ATP <=> dITP + ADP | intracellular | 2.7.4.6 | HPSH112_01040 | -
ATP:adenosine 5'-phosphotransferase | H(+) + AMP + ADP <=> adenosine + ATP | intracellular | 2.7.1.20, 2.7.1.74 | HPSH112_04830 | -
Adenosine 5'-monophosphate phosphohydrolase | adenosine + phosphate <=> AMP + H2O | intracellular | 3.1.3.1, 3.1.3.2, 3.1.3.31, 3.1.3.5, 3.1.3.6, 3.6.1.11, 3.6.1.5, 3.6.1.9 | HPSH112_04830 | -
Adenosine:phosphate alpha-D-ribosyltransferase | adenosine + phosphate <=> adenine + alpha-D-ribose 1-phosphate(2-) | intracellular | 2.4.2.1, 2.4.2.28 | HPSH112_05865 | -
Adenosine ribohydrolase | H2O + adenosine <=> adenine + beta-D-ribose | intracellular | 3.2.2.1, 3.2.2.7, 3.2.2.8 | HPSH112_05865 | -
inosine:phosphate alpha-D-ribosyltransferase | hypoxanthine + alpha-D-ribose 1-phosphate(2-) <=> inosine + phosphate | intracellular | 2.4.2.1, 2.4.2.15, 2.4.2.44 | HPSH112_05865 | -
guanosine:phosphate alpha-D-ribosyltransferase | guanine + alpha-D-ribose 1-phosphate(2-) <=> guanosine + phosphate | intracellular | 2.4.2.1, 2.4.2.15 | HPSH112_05865 | -

Genes: HPSH112_03290, HPSH112_05870, HPSH112_06380, HPSH112_03615, HPSH112_05390, HPSH112_06070, HPSH112_05505, HPSH112_06050, HPSH112_03115, HPSH112_05965, HPSH112_06475, HPSH112_02400, HPSH112_03435, HPSH112_04545, HPSH112_06130, HPSH112_06225, HPSH112_07395, HPSH112_07445, HPSH112_07850, HPSH112_01040, HPSH112_03935, HPSH112_01575, HPSH112_04830, HPSH112_04170, HPSH112_05865, HPSH112_02725, HPSH112_02840, HPSH112_05170, HPSH112_01895, HPSH112_00350, HPSH112_00355, HPSH112_01690, HPSH112_03120, HPSH112_03330, HPSH112_00500, HPSH112_00580